Pathway: Metabolic pathways - Salmonella enterica subsp. enterica serovar Enteritidis OLF-SE1-1019-1 (part 10 of 10)
KEGG pathway senl01100
Organism: Salmonella enterica subsp. enterica serovar Enteritidis OLF-SE1-1019-1 (Prokaryotes > Bacteria > Enterobacteria > Salmonella)
The steps and any description are KEGG's general ones. This genome's genes are matched to them by orthology.

Further reactions:
- Nicotinamide-beta-riboside <=> Nicotinamide D-ribonucleotide. ATP + Nicotinamide-beta-riboside <=> ADP + Nicotinamide D-ribonucleotide (R02324, EC 2.7.1.22). Catalysed by HTH-type transcriptional regulator, transcriptional repressor of NAD biosynthesis genes: IY59_22985.
- Propane-1,2-diol <=> Propanal. Propane-1,2-diol <=> Propanal + H2O (R02376, EC 4.2.1.28). Catalysed by propanediol dehydratase large subunit: pduC (IY59_10580); propanediol dehydratase medium subunit: pduD (IY59_10585); propanediol dehydratase small subunit: pduE (IY59_10590).
- Propane-1-ol <=> Propanal. Propane-1-ol + NAD+ <=> Propanal + NADH + H+ (R02377, EC 1.1.1.202). Catalysed by 1-propanol dehydrogenase: IY59_10640.
- L-Rhamnose <=> L-Rhamnulose (R02437, EC 5.3.1.14). Catalysed by L-rhamnose isomerase: IY59_20325.
- L-Rhamnulose <=> L-Rhamnulose 1-phosphate. ATP + L-Rhamnulose <=> ADP + L-Rhamnulose 1-phosphate (R03014, EC 2.7.1.5). Catalysed by rhamnulokinase: IY59_20330.
- L-Rhamnulose 1-phosphate <=> Glycerone phosphate. L-Rhamnulose 1-phosphate <=> Glycerone phosphate + (S)-Lactaldehyde (R02263, EC 4.1.2.19). Catalysed by rhamnulose-1-phosphate aldolase: IY59_20320.
- L-Rhamnonate <=> 2-Dehydro-3-deoxy-L-rhamnonate. L-Rhamnonate <=> 2-Dehydro-3-deoxy-L-rhamnonate + H2O (R03774, EC 4.2.1.90). Catalysed by L-rhamnonate dehydratase: IY59_11815.
- 2-Dehydro-3-deoxy-L-rhamnonate <=> (S)-Lactaldehyde. 2-Dehydro-3-deoxy-L-rhamnonate <=> (S)-Lactaldehyde + Pyruvate (R02261, EC 4.1.2.53). Catalysed by 2-dehydro-3-deoxy-L-rhamnonate aldolase: IY59_11805.
- Deoxycytidine <=> Deoxyuridine. Deoxycytidine + H2O <=> Deoxyuridine + Ammonia (R02485, EC 3.5.4.5). Catalysed by cytidine deaminase: IY59_11305.
- Deoxyuridine <=> dUMP. ATP + Deoxyuridine <=> ADP + dUMP (R02099, EC 2.7.1.21). Catalysed by thymidine kinase: IY59_06785.
- Deoxyuridine <=> dUMP. dUMP + H2O <=> Deoxyuridine + Orthophosphate (R02102, EC 3.1.3.5, 3.1.3.89, 3.1.3.-). Catalysed by 5'-nucleotidase: IY59_03375; 5'/3'-nucleotidase: surE; 5'-deoxynucleotidase: IY59_12030; pyrimidine 5'-nucleotidase: IY59_22900.
- Deoxyuridine <=> Uracil. Deoxyuridine + Orthophosphate <=> Uracil + 2-Deoxy-D-ribose 1-phosphate (R02484, EC 2.4.2.3, 2.4.2.4, 2.4.2.1). Catalysed by uridine phosphorylase: IY59_19925; thymidine phosphorylase: IY59_22945; purine-nucleoside phosphorylase: IY59_12525; purine-nucleoside phosphorylase: deoD.
- (R)-Lactaldehyde <=> Methylglyoxal. (R)-Lactaldehyde + NAD+ <=> Methylglyoxal + NADH + H+ (R02527, EC 1.1.1.79). Catalysed by glyoxylate/hydroxypyruvate reductase: ghrA.
- (R)-S-Lactoylglutathione <=> Methylglyoxal. (R)-S-Lactoylglutathione <=> Glutathione + Methylglyoxal (R02530, EC 4.4.1.5). Catalysed by lactoylglutathione lyase: IY59_08540.
- Mannitol <=> D-Mannitol 1-phosphate. Protein N(pi)-phospho-L-histidine + Mannitol <=> Protein histidine + D-Mannitol 1-phosphate (R02704, EC 2.7.1.197). Catalysed by mannitol PTS system EIICBA or EIICB component: IY59_18550.
- beta-D-Fructose 6-phosphate <=> alpha-D-Glucose 6-phosphate. alpha-D-Glucose 6-phosphate <=> beta-D-Fructose 6-phosphate (R02740, EC 5.3.1.9). Catalysed by glucose-6-phosphate isomerase: pgi.
- 2-Deoxy-D-ribose 1-phosphate <=> 2-Deoxy-D-ribose 5-phosphate (R02749, EC 5.4.2.7). Catalysed by phosphopentomutase: IY59_22950.
- 2-Deoxy-D-ribose 5-phosphate <=> D-Glyceraldehyde 3-phosphate. 2-Deoxy-D-ribose 5-phosphate <=> D-Glyceraldehyde 3-phosphate + Acetaldehyde (R01066, EC 4.1.2.4). Catalysed by deoxyribose-phosphate aldolase: IY59_22940.
- 2-Deoxy-D-ribose 5-phosphate <=> Deoxyribose. 2-Deoxy-D-ribose 5-phosphate + ADP <=> Deoxyribose + ATP (R02750, EC 2.7.1.15, 2.7.1.229). Catalysed by ribokinase: IY59_19060, IY59_19535.
- 3-Oxoacyl-[acyl-carrier protein] <=> (3R)-3-Hydroxyacyl-[acyl-carrier protein]. (3R)-3-Hydroxyacyl-[acyl-carrier protein] + NADP+ <=> 3-Oxoacyl-[acyl-carrier protein] + NADPH + H+ (R02767, EC 1.1.1.100). Catalysed by 3-oxoacyl-[acyl-carrier protein] reductase: fabG.
- (3R)-3-Hydroxyacyl-[acyl-carrier protein] <=> trans-2,3-Dehydroacyl-[acyl-carrier protein]. (3R)-3-Hydroxyacyl-[acyl-carrier protein] <=> trans-2,3-Dehydroacyl-[acyl-carrier protein] + H2O (R10208, EC 4.2.1.59). Catalysed by 3-hydroxyacyl-[acyl-carrier protein] dehydratase / trans-2-decenoyl-[acyl-carrier protein] isomerase: IY59_04895; 3-hydroxyacyl-[acyl-carrier-protein] dehydratase: IY59_01185.
- UDP-N-acetylmuramoyl-L-alanine <=> UDP-N-acetylmuramoyl-L-alanyl-D-glutamate. ATP + UDP-N-acetylmuramoyl-L-alanine + D-Glutamate <=> ADP + Orthophosphate + UDP-N-acetylmuramoyl-L-alanyl-D-glutamate (R02783, EC 6.3.2.9). Catalysed by UDP-N-acetylmuramoylalanine--D-glutamate ligase: murD (IY59_00655).
- UDP-N-acetylmuramoyl-L-alanyl-gamma-D-glutamyl-L-lysine <=> UDPMurNAc(oyl-L-Ala-D-gamma-Glu-L-Lys-D-Ala-D-Ala). ATP + UDP-N-acetylmuramoyl-L-alanyl-gamma-D-glutamyl-L-lysine + D-Alanyl-D-alanine <=> ADP + Orthophosphate + UDPMurNAc(oyl-L-Ala-D-gamma-Glu-L-Lys-D-Ala-D-Ala) (R04573, EC 6.3.2.10). Catalysed by UDP-N-acetylmuramoyl-tripeptide--D-alanyl-D-alanine ligase: murF.
- UDPMurNAc(oyl-L-Ala-D-gamma-Glu-L-Lys-D-Ala-D-Ala) <=> MurAc(oyl-L-Ala-D-gamma-Glu-L-Lys-D-Ala-D-Ala)-diphospho-undecaprenol. UDPMurNAc(oyl-L-Ala-D-gamma-Glu-L-Lys-D-Ala-D-Ala) + di-trans,poly-cis-Undecaprenyl phosphate <=> UMP + MurAc(oyl-L-Ala-D-gamma-Glu-L-Lys-D-Ala-D-Ala)-diphospho-undecaprenol (R05629, EC 2.7.8.13). Catalysed by phospho-N-acetylmuramoyl-pentapeptide-transferase: mraY.
- MurAc(oyl-L-Ala-D-gamma-Glu-L-Lys-D-Ala-D-Ala)-diphospho-undecaprenol <=> Undecaprenyl-diphospho-N-acetylmuramoyl-(N-acetylglucosamine)-L-alanyl-gamma-D-glutamyl-L-lysyl-D-alanyl-D-alanine. MurAc(oyl-L-Ala-D-gamma-Glu-L-Lys-D-Ala-D-Ala)-diphospho-undecaprenol + UDP-N-acetyl-alpha-D-glucosamine <=> Undecaprenyl-diphospho-N-acetylmuramoyl-(N-acetylglucosamine)-L-alanyl-gamma-D-glutamyl-L-lysyl-D-alanyl-D-alanine + UDP (R05662, EC 2.4.1.227). Catalysed by UDP-N-acetylglucosamine--N-acetylmuramyl-(pentapeptide) pyrophosphoryl-undecaprenol N-acetylglucosamine transferase: murG.
- XTP <=> Xanthosine 5'-phosphate. XTP + H2O <=> Xanthosine 5'-phosphate + Diphosphate (R02720, EC 3.6.1.66). Catalysed by XTP/dITP diphosphohydrolase: IY59_15580.
- Pantetheine <=> Pantetheine 4'-phosphate. ATP + Pantetheine <=> ADP + Pantetheine 4'-phosphate (R02971, EC 2.7.1.33). Catalysed by type I pantothenate kinase: IY59_20820.
- UDP-N-acetylmuramoyl-L-alanine <=> UDP-N-acetylmuramate. ATP + UDP-N-acetylmuramate + L-Alanine <=> ADP + Orthophosphate + UDP-N-acetylmuramoyl-L-alanine (R03193, EC 6.3.2.8). Catalysed by UDP-N-acetylmuramate--alanine ligase: IY59_00670.
- O-Acetyl-L-homoserine <=> L-Cystathionine. O-Acetyl-L-homoserine + L-Cysteine <=> L-Cystathionine + Acetate (R03217, EC 2.5.1.48). Catalysed by cystathionine gamma-synthase: IY59_20600.
- 3-Hydroxyphenylacetate <=> 3,4-Dihydroxyphenylacetate. 3-Hydroxyphenylacetate + Oxygen + NADH + H+ <=> 3,4-Dihydroxyphenylacetate + NAD+ + H2O (R03299, EC 1.14.14.9). Catalysed by 4-hydroxyphenylacetate 3-monooxygenase: IY59_05060; flavin reductase (NADH): hpaC.
- 2',3'-Cyclic AMP <=> 3'-AMP. 2',3'-Cyclic AMP + H2O <=> 3'-AMP (R03537, EC 3.1.4.16). Catalysed by 2',3'-cyclic-nucleotide 2'-phosphodiesterase / 3'-nucleotidase: cpdB (IY59_22100).
- 3'-AMP <=> Adenosine. 3'-AMP + H2O <=> Adenosine + Orthophosphate (R01562, EC 3.1.3.6). Catalysed by 2',3'-cyclic-nucleotide 2'-phosphodiesterase / 3'-nucleotidase: cpdB; 5'/3'-nucleotidase: surE.
- 2',3'-Cyclic UMP <=> 3'-UMP. 2',3'-Cyclic UMP + H2O <=> 3'-UMP (R03538, EC 3.1.4.16). Catalysed by 2',3'-cyclic-nucleotide 2'-phosphodiesterase / 3'-nucleotidase: cpdB.
- 3'-UMP <=> Uridine. 3'-UMP + H2O <=> Uridine + Orthophosphate (R01877, EC 3.1.3.6). Catalysed by 2',3'-cyclic-nucleotide 2'-phosphodiesterase / 3'-nucleotidase: cpdB; 5'/3'-nucleotidase: surE.
- Carbamate <=> Carbamoyl phosphate. ATP + Carbamate <=> ADP + Carbamoyl phosphate (R01395, EC 2.7.2.2, 6.3.5.5). Catalysed by carbamate kinase: IY59_02665, IY59_22320; carbamoyl-phosphate synthase large subunit: carB; carbamoyl-phosphate synthase small subunit: IY59_00340.
- L-Selenocysteine <=> L-Alanine + Hydrogen selenide. L-Selenocysteine + Reduced acceptor <=> Hydrogen selenide + L-Alanine + Acceptor (R03599, EC 4.4.1.16). Catalysed by cysteine desulfurase / selenocysteine lyase: IY59_08855.
- Hydrogen selenide <=> Selenophosphoric acid. ATP + Hydrogen selenide + H2O <=> AMP + Selenophosphoric acid + Orthophosphate (R03595, EC 2.7.9.3). Catalysed by selenide, water dikinase: IY59_09240.
- Selenophosphoric acid <=> L-Selenocysteinyl-tRNA(Sec). L-Seryl-tRNA(Sec) + Selenophosphoric acid <=> L-Selenocysteinyl-tRNA(Sec) + Orthophosphate (R08219, EC 2.9.1.1). Catalysed by L-seryl-tRNA(Ser) seleniumtransferase: IY59_18540, IY59_22215.
- Linoleate <=> Phosphatidylcholine. Phosphatidylcholine + H2O <=> 1-Acyl-sn-glycero-3-phosphocholine + Linoleate (R07064, EC 3.1.1.4). Catalysed by phospholipase A1/A2: IY59_19865.
- Glutaminyl-tRNA <=> L-Glutamine. ATP + L-Glutamine + tRNA(Gln) <=> AMP + Diphosphate + Glutaminyl-tRNA (R03652, EC 6.1.1.18). Catalysed by glutaminyl-tRNA synthetase: IY59_03400.
- Phylloquinone <=> Phylloquinol. Phylloquinone + NADH + H+ <=> Phylloquinol + NAD+ (R03816, EC 1.6.5.2). Catalysed by NAD(P)H dehydrogenase (quinone): IY59_05160; NAD(P)H dehydrogenase (quinone): IY59_22090.
- 2',3'-Cyclic CMP <=> 3'-CMP. 2',3'-Cyclic CMP + H2O <=> 3'-CMP (R03929, EC 3.1.4.16). Catalysed by 2',3'-cyclic-nucleotide 2'-phosphodiesterase / 3'-nucleotidase: cpdB.
- 3'-CMP <=> Cytidine. 3'-CMP + H2O <=> Cytidine + Orthophosphate (R02370, EC 3.1.3.6). Catalysed by 2',3'-cyclic-nucleotide 2'-phosphodiesterase / 3'-nucleotidase: cpdB; 5'/3'-nucleotidase: surE.
- 3-Hydroxyisovaleryl-CoA <=> 3-Methylcrotonyl-CoA. 3-Hydroxyisovaleryl-CoA <=> 3-Methylcrotonyl-CoA + H2O (R04137, EC 4.2.1.17). Catalysed by 3-hydroxyacyl-CoA dehydrogenase / enoyl-CoA hydratase / 3-hydroxybutyryl-CoA epimerase: fadJ; 3-hydroxyacyl-CoA dehydrogenase / enoyl-CoA hydratase / 3-hydroxybutyryl-CoA epimerase / enoyl-CoA isomerase: fadB.
- 2-Aminoethylphosphonate <=> Phosphonoacetaldehyde. 2-Aminoethylphosphonate + Pyruvate <=> Phosphonoacetaldehyde + L-Alanine (R04152, EC 2.6.1.37). Catalysed by 2-aminoethylphosphonate-pyruvate transaminase: IY59_02160.
- alpha-D-Galactosyl-(1->4)-beta-D-galactosyl-(1->4)-beta-D-glucosyl-(1<->1)-ceramide <=> Lactosylceramide. alpha-D-Galactosyl-(1->4)-beta-D-galactosyl-(1->4)-beta-D-glucosyl-(1<->1)-ceramide + H2O <=> D-Galactose + Lactosylceramide (R03618, EC 3.2.1.22). Catalysed by alpha-galactosidase: IY59_21560.
- (2S,3S)-3-Hydroxy-2-methylbutanoyl-CoA <=> 2-Methylacetoacetyl-CoA. (2S,3S)-3-Hydroxy-2-methylbutanoyl-CoA + NAD+ <=> 2-Methylacetoacetyl-CoA + NADH + H+ (R04203, EC 1.1.1.35). Catalysed by 3-hydroxyacyl-CoA dehydrogenase / enoyl-CoA hydratase / 3-hydroxybutyryl-CoA epimerase: fadJ; 3-hydroxyacyl-CoA dehydrogenase / enoyl-CoA hydratase / 3-hydroxybutyryl-CoA epimerase / enoyl-CoA isomerase: fadB.
- (2S,3S)-3-Hydroxy-2-methylbutanoyl-CoA <=> 2-Methylbut-2-enoyl-CoA. (2S,3S)-3-Hydroxy-2-methylbutanoyl-CoA <=> 2-Methylbut-2-enoyl-CoA + H2O (R04204, EC 4.2.1.17). Catalysed by 3-hydroxyacyl-CoA dehydrogenase / enoyl-CoA hydratase / 3-hydroxybutyryl-CoA epimerase: fadJ; 3-hydroxyacyl-CoA dehydrogenase / enoyl-CoA hydratase / 3-hydroxybutyryl-CoA epimerase / enoyl-CoA isomerase: fadB.
- 2-Methylbut-2-enoyl-CoA <=> (S)-2-Methylbutanoyl-CoA. (S)-2-Methylbutanoyl-CoA + Acceptor <=> 2-Methylbut-2-enoyl-CoA + Reduced acceptor (R03172, EC 1.3.8.7). Catalysed by acyl-CoA dehydrogenase: IY59_04230.
- L-Selenocysteine <=> L-Selenocystathionine. O-Phosphorylhomoserine + L-Selenocysteine <=> L-Selenocystathionine + Orthophosphate (R04944, EC 2.5.1.48). Catalysed by cystathionine gamma-synthase: IY59_20600.
- L-Selenocystathionine <=> Selenohomocysteine. L-Selenocystathionine + H2O <=> Selenohomocysteine + Ammonia + Pyruvate (R04941, EC 4.4.1.13). Catalysed by cysteine-S-conjugate beta-lyase: IY59_15880; cysteine-S-conjugate beta-lyase: IY59_07930.
- Selenohomocysteine <=> L-Selenomethionine. Selenohomocysteine + 5-Methyltetrahydropteroyltri-L-glutamate <=> L-Selenomethionine + Tetrahydropteroyltri-L-glutamate (R09365, EC 2.1.1.13, 2.1.1.14). Catalysed by 5-methyltetrahydrofolate--homocysteine methyltransferase: metH; 5-methyltetrahydropteroyltriglutamate--homocysteine methyltransferase: IY59_19905.
- L-Selenomethionine <=> Selenomethionyl-tRNA(Met). ATP + L-Selenomethionine + tRNA(Met) <=> AMP + Diphosphate + Selenomethionyl-tRNA(Met) (R04773, EC 6.1.1.10). Catalysed by methionyl-tRNA synthetase: metG (IY59_11160).
- L-Selenocysteine <=> L-Selenocystathionine. O-Succinyl-L-homoserine + L-Selenocysteine <=> L-Selenocystathionine + Succinate (R04946, EC 2.5.1.48). Catalysed by cystathionine gamma-synthase: IY59_20600.
- 2',3'-Cyclic GMP <=> Guanosine 3'-phosphate. 2',3'-Cyclic GMP + H2O <=> Guanosine 3'-phosphate (R05135, EC 3.1.4.16). Catalysed by 2',3'-cyclic-nucleotide 2'-phosphodiesterase / 3'-nucleotidase: cpdB.
- Guanosine 3'-phosphate <=> Guanosine. Guanosine 3'-phosphate + H2O <=> Guanosine + Orthophosphate (R02148, EC 3.1.3.6). Catalysed by 2',3'-cyclic-nucleotide 2'-phosphodiesterase / 3'-nucleotidase: cpdB; 5'/3'-nucleotidase: surE.
- trans-3-Chloroallyl aldehyde <=> trans-3-Chloro-2-propene-1-ol. trans-3-Chloro-2-propene-1-ol + NAD+ <=> trans-3-Chloroallyl aldehyde + NADH + H+ (R05233, EC 1.1.1.1). Catalysed by alcohol dehydrogenase: IY59_20315; S-(hydroxymethyl)glutathione dehydrogenase / alcohol dehydrogenase: IY59_07550; acetaldehyde dehydrogenase / alcohol dehydrogenase: IY59_06790; alcohol dehydrogenase, propanol-preferring: adhP.
- cis-3-Chloroallyl aldehyde <=> cis-3-Chloro-2-propene-1-ol. cis-3-Chloro-2-propene-1-ol + NAD+ <=> cis-3-Chloroallyl aldehyde + NADH + H+ (R05234, EC 1.1.1.1). Catalysed by alcohol dehydrogenase: IY59_20315; S-(hydroxymethyl)glutathione dehydrogenase / alcohol dehydrogenase: IY59_07550; acetaldehyde dehydrogenase / alcohol dehydrogenase: IY59_06790; alcohol dehydrogenase, propanol-preferring: adhP.
- Chloroacetic acid <=> Glycolate. Chloroacetic acid + H2O <=> Glycolate + Hydrochloric acid (R05287, EC 3.8.1.3). Catalysed by haloacetate dehalogenase: IY59_01640.
- cis-2-Chloro-4-carboxymethylenebut-2-en-1,4-olide <=> 2-Chloromaleylacetate. cis-2-Chloro-4-carboxymethylenebut-2-en-1,4-olide + H2O <=> 2-Chloromaleylacetate (R05511, EC 3.1.1.45). Catalysed by carboxymethylenebutenolidase: IY59_19920.
- D-Galactarate <=> 5-Dehydro-4-deoxy-D-glucarate. D-Galactarate <=> 5-Dehydro-4-deoxy-D-glucarate + H2O (R05608, EC 4.2.1.42). Catalysed by galactarate dehydratase: garD (IY59_16335); L-talarate/galactarate dehydratase: IY59_18610.
- Reduced riboflavin <=> Riboflavin. Reduced riboflavin + NADP+ <=> Riboflavin + NADPH + H+ (R05707, EC 1.5.1.41). Catalysed by NAD(P)H-flavin reductase: fre.
- Cobalt-precorrin 3 <=> Cobalt-precorrin 4. Cobalt-precorrin 3 + S-Adenosyl-L-methionine <=> Cobalt-precorrin 4 + S-Adenosyl-L-homocysteine (R05809, EC 2.1.1.131). Catalysed by precorrin-3B C17-methyltransferase / cobalt-factor III methyltransferase: cbiH.
- D-Sorbitol <=> Sorbitol 6-phosphate. Protein N(pi)-phospho-L-histidine + D-Sorbitol <=> Protein histidine + Sorbitol 6-phosphate (R05820, EC 2.7.1.198). Catalysed by glucitol/sorbitol PTS system EIIA component: IY59_14185; glucitol/sorbitol PTS system EIIB component: srlE (IY59_14180); glucitol/sorbitol PTS system EIIC component: srlA (IY59_14175).
- Sorbitol 6-phosphate <=> D-Fructose 6-phosphate. Sorbitol 6-phosphate + NAD+ <=> D-Fructose 6-phosphate + NADH + H+ (R07133, EC 1.1.1.140). Catalysed by sorbitol-6-phosphate 2-dehydrogenase: IY59_14190.
- L-Allothreonine <=> Glycine. L-Allothreonine <=> Glycine + Acetaldehyde (R06171, EC 4.1.2.48). Catalysed by threonine aldolase: IY59_04430.
- Quinate <=> 3-Dehydroquinate. Quinate + NADP+ <=> 3-Dehydroquinate + NADPH + H+ (R06846, EC 1.1.1.282). Catalysed by quinate/shikimate dehydrogenase: IY59_08920.
- 1-(1-Alkenyl)-sn-glycero-3-phosphoethanolamine <=> O-1-Alk-1-enyl-2-acyl-sn-glycero-3-phosphoethanolamine. O-1-Alk-1-enyl-2-acyl-sn-glycero-3-phosphoethanolamine + H2O <=> 1-(1-Alkenyl)-sn-glycero-3-phosphoethanolamine + Carboxylate (R07379, EC 3.1.1.4). Catalysed by phospholipase A1/A2: IY59_19865.
- (R)-Lipoate <=> Lipoyl-AMP. ATP + (R)-Lipoate <=> Diphosphate + Lipoyl-AMP (R07770, EC 6.3.1.20). Catalysed by lipoate---protein ligase: lplA.
- 4-Fluoromuconolactone <=> 2-Maleylacetate. 4-Fluoromuconolactone + H2O <=> 2-Maleylacetate + Hydrofluoric acid (R08121, EC 3.1.1.45). Catalysed by carboxymethylenebutenolidase: IY59_19920.
- FADH2 <=> FAD. FADH2 + NAD+ <=> FAD + NADH + H+ (R09748, EC 1.5.1.36). Catalysed by flavin reductase (NADH): hpaC.
- Reduced riboflavin <=> Riboflavin. Reduced riboflavin + NAD+ <=> Riboflavin + NADH + H+ (R09750, EC 1.5.1.36, 1.5.1.41). Catalysed by flavin reductase (NADH): hpaC; NAD(P)H-flavin reductase: fre.
- Linamarin <=> Acetone cyanohydrin. Linamarin + H2O <=> Acetone cyanohydrin + beta-D-Glucose (R10040, EC 3.2.1.21). Catalysed by beta-glucosidase: IY59_11220.
- Biotin sulfoxide <=> Biotin. Biotin sulfoxide + NADPH + H+ <=> Biotin + NADP+ + H2O (R10127, EC 1.-.-.-). Catalysed by biotin/methionine sulfoxide reductase: IY59_18340.
- Propane-1,2-diol <=> Hydroxyacetone. Propane-1,2-diol + NAD+ <=> Hydroxyacetone + NADH + H+ (R10717, EC 1.1.1.6). Catalysed by glycerol dehydrogenase: gldA.
- L-Allothreonine <=> L-2-Amino-3-oxobutanoic acid. L-Allothreonine + NADP+ <=> L-2-Amino-3-oxobutanoic acid + NADPH + H+ (R10851, EC 1.1.1.381). Catalysed by 3-hydroxy acid dehydrogenase / malonic semialdehyde reductase: IY59_08150.
- (S)-2-Aminobutanoate <=> 2-Oxobutanoate. (S)-2-Aminobutanoate + 2-Oxoglutarate <=> 2-Oxobutanoate + L-Glutamate (R10991, EC 2.6.1.42). Catalysed by branched-chain amino acid aminotransferase: IY59_19615.
- (S)-2-Aminobutanoate <=> gamma-L-Glutamyl-L-2-aminobutyrate. ATP + L-Glutamate + (S)-2-Aminobutanoate <=> ADP + Orthophosphate + gamma-L-Glutamyl-L-2-aminobutyrate (R10993, EC 6.3.2.2). Catalysed by glutamate---cysteine ligase: IY59_14110.
- gamma-L-Glutamyl-L-2-aminobutyrate <=> Ophthalmate. ATP + gamma-L-Glutamyl-L-2-aminobutyrate + Glycine <=> ADP + Orthophosphate + Ophthalmate (R10994, EC 6.3.2.3). Catalysed by glutathione synthase: IY59_15540.
- (R)-Lipoate <=> Enzyme N6-(lipoyl)lysine. ATP + (R)-Lipoate + [Lipoyl-carrier protein]-L-lysine <=> Protein N6-(lipoyl)lysine + AMP + Diphosphate (R11143, EC 6.3.1.20). Catalysed by lipoate---protein ligase: lplA.
- H. pylori KDO2-lipid IVA <=> Stearoyl-KDO2-lipid IVA. Octadecanoyl-[acyl-carrier protein] + H. pylori KDO2-lipid IVA <=> Stearoyl-KDO2-lipid IVA + Acyl-carrier protein (R12193, EC 2.3.1.-). Catalysed by Kdo2-lipid IVA lauroyltransferase/acyltransferase: IY59_10060.
- Acyl-[acyl-carrier protein] <=> Acyl phosphate. Acyl-[acyl-carrier protein] + Orthophosphate <=> Acyl phosphate + Acyl-carrier protein (R12240, EC 2.3.1.274). Catalysed by phosphate acyltransferase: IY59_09870.
- (R)-Lipoate <=> Lipoylprotein. ATP + (R)-Lipoate + Glycine cleavage system H <=> Lipoylprotein + AMP + Diphosphate (R12433, EC 6.3.1.20). Catalysed by lipoate---protein ligase: lplA.
- Dihydrolipoate <=> Dihydrolipoyl-AMP. ATP + Dihydrolipoate <=> Dihydrolipoyl-AMP + Diphosphate (R12434). Catalysed by lipoate---protein ligase: lplA.
- Daidzin <=> Daidzein. Daidzin + H2O <=> Daidzein + beta-D-Glucose (R13051, EC 3.2.1.21). Catalysed by beta-glucosidase: IY59_11220.
- Acyl-[acyl-carrier protein] + Malonyl-[acyl-carrier protein] <=> 3-Oxoacyl-[acyl-carrier protein] + CO2 + Acyl-carrier protein (R02768, EC 2.3.1.179, 2.3.1.41). Catalysed by 3-oxoacyl-[acyl-carrier-protein] synthase I: IY59_12275; 3-oxoacyl-[acyl-carrier-protein] synthase II: IY59_09845.

Other genes on the map:
- IY59_03630: hypothetical protein [K00424; EC 7.1.1.7]
- IY59_19465: F-type H+-transporting ATPase subunit a [K02108]
- IY59_19455: F-type H+-transporting ATPase subunit b [K02109]
- IY59_19460: F-type H+-transporting ATPase subunit c [K02110]
- IY59_19445: ATP F0F1 synthase subunit alpha [K02111; EC 7.1.2.2, 7.2.2.1]
- IY59_19435: ATP synthase F0F1 subunit beta [K02112; EC 7.1.2.2, 7.2.2.1]
- IY59_19450: F-type H+-transporting ATPase subunit delta [K02113]
- atpC (IY59_19430): F-type H+-transporting ATPase subunit epsilon [K02114]
- IY59_19440: F-type H+-transporting ATPase subunit gamma [K02115]
- IY59_02210: cytochrome o ubiquinol oxidase subunit III [K02299]
- IY59_02205: cytochrome o ubiquinol oxidase subunit IV [K02300]
- IY59_14935: hypothetical protein [K02431; EC 5.1.3.29]
- nagB (IY59_03390): glucosamine-6-phosphate deaminase [K02564; EC 3.5.99.6]
- IY59_18720: UDP-D-galactose:(glucosyl)lipopolysaccharide-1 [K02840; EC 2.4.1.-]
- IY59_18685: ADP-heptose--LPS heptosyltransferase [K02841; EC 2.4.99.23]
- IY59_18680: ADP-heptose--LPS heptosyltransferase [K02843; EC 2.4.99.24]
- IY59_18735: glucosyltransferase I RfaG [K02844; EC 2.4.1.-]
- IY59_18690: O-antigen ligase [K02847; EC 2.4.99.26]
- IY59_18730: heptose kinase [K02848; EC 2.7.1.235]
- IY59_18740: lipopolysaccharide core heptosyltransferase RfaQ [K02849; EC 2.4.99.25]
- IY59_18705: heptose kinase [K02850; EC 2.7.1.-]
- IY59_18715: lipopolysaccharide 1,3-galactosyltransferase [K03278; EC 2.4.1.44]
- IY59_18710: lipopolysaccharide 1,2-glucosyltransferase [K03279; EC 2.4.1.58]
- IY59_18695: lipopolysaccharide 1,2-N-acetylglucosaminetransferase [K03280; EC 2.4.1.56]
- IY59_19225: trimethylamine N-oxide reductase cytochrome c-type subunit [K03532]
- torD (IY59_19215): chaperone protein TorD [K03533]
- IY59_00635: cell division protein FtsI [K03587; EC 3.4.16.4]
- IY59_06340: peptidoglycan synthase [K03587; EC 3.4.16.4]
- mtgA (IY59_16695): peptidoglycan transglycosylase [K03814; EC 2.4.99.28]
- IY59_09775: NADH dehydrogenase [K03885; EC 1.6.5.9]
- mrcB (IY59_00995): bifunctional glycosyl transferase/transpeptidase [K05365; EC 2.4.99.28, 3.4.16.4]
- mrcA (IY59_17560): penicillin-binding protein 1A [K05366; EC 2.4.99.28, 3.4.16.4]
- IY59_13075: penicillin-binding protein 1C [K05367; EC 2.4.99.28]
- IY59_03165: penicillin-binding protein 2 [K05515; EC 3.4.16.4]
- IY59_05765: penicillin-binding protein [K05515; EC 3.4.16.4]
- IY59_03150: D-alanyl-D-alanine carboxypeptidase [K07258; EC 3.4.16.4]
- IY59_04265: peptidase M15 [K07258; EC 3.4.16.4]
- IY59_10690: D-alanyl-D-alanine carboxypeptidase [K07258; EC 3.4.16.4]
- IY59_16565: D-alanyl-D-alanine carboxypeptidase [K07259; EC 3.4.16.4, 3.4.21.-]
- IY59_20170: hypothetical protein [K15922; EC 3.2.1.199]
- IY59_12805: beta-lactamase [K21469; EC 3.4.16.4]
- IY59_06555: hypothetical protein [K22501; EC 7.1.1.7]
- IY59_16425: 2-(all-trans-polyprenyl)phenol 6-hydroxylase (prephenate) accessory factor UbiT [K24843]

Modules complete in this genome:
- Valine/isoleucine biosynthesis, pyruvate => valine / 2-oxobutanoate => isoleucine (M00019)
- Serine biosynthesis, glycerate-3P => serine (M00020)
- Cysteine biosynthesis, serine => cysteine (M00021)
- Shikimate pathway, phosphoenolpyruvate + erythrose-4P => chorismate (M00022)
- Tryptophan biosynthesis, chorismate => tryptophan (M00023)
- Phenylalanine biosynthesis, chorismate => phenylpyruvate => phenylalanine (M00024)
- Tyrosine biosynthesis, chorismate => HPP => tyrosine (M00025)
- Riboflavin biosynthesis, plants and bacteria, GTP => riboflavin/FMN/FAD (M00125)
- Tetrahydrofolate biosynthesis, GTP => THF (M00126)
- Fumarate reductase, prokaryotes (M00150)
- C10-C20 isoprenoid biosynthesis, bacteria (M00364)
- Histidine biosynthesis, PRPP => histidine (M00026)
- Ornithine biosynthesis, glutamate => ornithine (M00028)
- Thiamine biosynthesis, prokaryotes, AIR (+ DXP/tyrosine) => TMP/TPP (M00127)
- De novo purine biosynthesis, PRPP + glutamine => IMP (M00048)
- Adenine ribonucleotide biosynthesis, IMP => ADP,ATP (M00049)
- Guanine ribonucleotide biosynthesis, IMP => GDP,GTP (M00050)
- De novo pyrimidine biosynthesis, glutamine (+ PRPP) => UMP (M00051)
- Pyrimidine ribonucleotide biosynthesis, UMP => UDP/UTP,CDP/CTP (M00052)
- Deoxyribonucleotide biosynthesis, ADP/GDP/CDP/UDP => dATP/dGTP/dCTP/dUTP (M00053)
- beta-Oxidation, acyl-CoA synthesis (M00086)
- Polyamine biosynthesis, arginine => agmatine => putrescine => spermidine (M00133)
- KDO2-lipid A biosynthesis, Raetz pathway, LpxL-LpxM type (M00060)
- Glucuronate degradation, glucuronate => pyruvate + glyceraldehyde-3P (M00061)
- CMP-KDO biosynthesis, ribulose-5P => CMP-KDO (M00063)
- ADP-LDmanHep biosynthesis, sedoheptulose-7P => ADP-LDmanHep (M00064)
- Cytochrome bd ubiquinol oxidase (M00153)
- Histidine degradation, histidine => N-formiminoglutamate => glutamate (M00045)
- NADH:quinone oxidoreductase, prokaryotes (M00144)
- Succinate dehydrogenase, prokaryotes (M00149)
- Citrate cycle, first carbon oxidation, oxaloacetate => 2-oxoglutarate (M00010)
- Citrate cycle, second carbon oxidation, 2-oxoglutarate => oxaloacetate (M00011)
- Glyoxylate cycle (M00012)
- Glycolysis, core module involving three-carbon compounds (M00002)
- Gluconeogenesis, oxaloacetate => fructose-6P (M00003)
- Pentose phosphate pathway (Pentose phosphate cycle) (M00004)
- PRPP biosynthesis, ribose-5P => PRPP (M00005)
- Pentose phosphate pathway, oxidative phase, glucose-6P => ribulose-5P (M00006)
- Glycolysis (Embden-Meyerhof pathway), glucose => pyruvate (M00001)
- NAD biosynthesis, aspartate => quinolinate => NAD (M00115)
- Menaquinone biosynthesis, chorismate (+ polyprenyl-PP) => menaquinol (M00116)
- Ubiquinone biosynthesis, prokaryotes, chorismate (+ polyprenyl-PP) => ubiquinol (M00117)
- Glutathione biosynthesis, glutamate => glutathione (M00118)
- Pantothenate biosynthesis, valine/L-aspartate => pantothenate (M00119)
- Pentose phosphate pathway, non-oxidative phase, fructose-6P => ribose-5P (M00007)
- Entner-Doudoroff pathway, glucose-6P => glyceraldehyde-3P + pyruvate (M00008)
- Citrate cycle (TCA cycle, Krebs cycle) (M00009)
- Proline biosynthesis, glutamate => proline (M00015)
- Lysine biosynthesis, succinyl-DAP pathway, aspartate => lysine (M00016)
- Methionine biosynthesis, aspartate => homoserine => methionine (M00017)
- Threonine biosynthesis, aspartate => homoserine => threonine (M00018)
- Coenzyme A biosynthesis, pantothenate => CoA (M00120)
- Heme biosynthesis, plants and bacteria, glutamate => heme (M00121)
- Cobalamin biosynthesis, cobyrinate a,c-diamide => cobalamin (M00122)
- Biotin biosynthesis, pimeloyl-ACP/CoA => biotin (M00123)
- Pyridoxal phosphate biosynthesis, erythrose-4P => pyridoxal-P (M00124)
- C5 isoprenoid biosynthesis, non-mevalonate pathway (M00096)
- Assimilatory sulfate reduction, sulfate => H2S (M00176)
- Homoprotocatechuate degradation, homoprotocatechuate => 2-oxohept-3-enedioate (M00533)
- UDP-Glc biosynthesis, Glc => UDP-Glc (M00549)
- Ascorbate degradation, ascorbate => D-xylulose-5P (M00550)
- Galactonate degradation, De Ley-Doudoroff pathway, galactonate => glycerate-3P (M00552)
- Glycine cleavage system (M00621)
- Galactose degradation, Leloir pathway, galactose => alpha-D-glucose-1P (M00632)
- Und-P-alpha-L-Ara4N biosynthesis, UDP-Glc => UDP-L-Ara4FN => Und-P-alpha-L-Ara4N (M00761)
- Cytochrome o ubiquinol oxidase (M00417)
- UDP-Gal biosynthesis, Gal => UDP-Gal (M00554)
- Dissimilatory nitrate reduction, nitrate => ammonia (M00530)
- Trehalose biosynthesis, D-glucose-1P => trehalose (M00565)
- Isoleucine biosynthesis, threonine => 2-oxobutanoate => isoleucine (M00570)
- Pimeloyl-ACP biosynthesis, BioC-BioH pathway, malonyl-ACP => pimeloyl-ACP (M00572)
- F-type ATPase, prokaryotes and chloroplasts (M00157)
- Phosphate acetyltransferase-acetate kinase pathway, acetyl-CoA => acetate (M00579)
- Leucine biosynthesis, 2-oxoisovalerate => 2-oxoisocaproate (M00432)
- Fatty acid biosynthesis, initiation (M00082)
- Fatty acid biosynthesis, elongation (M00083)
- CAM (Crassulacean acid metabolism), dark (M00168)
- Pyruvate oxidation, pyruvate => acetyl-CoA (M00307)
- beta-Oxidation (M00087)
- Phosphatidylethanolamine (PE) biosynthesis, PA => PS => PE (M00093)
- Arginine biosynthesis, ornithine => arginine (M00844)
- Siroheme biosynthesis, glutamyl-tRNA => siroheme (M00846)
- Glycogen degradation, glycogen => glucose-6P (M00855)
- dTDP-L-Rha biosynthesis, Glc-1P => dTDP-L-Rha (M00793)
- Glycogen biosynthesis, glucose-1P => glycogen/starch (M00854)
- Arginine succinyltransferase pathway, arginine => glutamate (M00879)
- Lipoic acid biosynthesis, plants and bacteria, octanoyl-ACP => dihydrolipoyl-E2/H (M00881)
- Molybdenum cofactor biosynthesis, GTP => molybdenum cofactor (M00880)
- Pyrimidine deoxyribonucleotide biosynthesis, UDP => dTTP (M00938)
- Proline degradation, proline => glutamate (M00970)
- Lysine degradation, bacteria, L-lysine => succinate (M00956)
- UDP-GlcNAc biosynthesis, prokaryotes, Fru-6P => UDP-GlcNAc (M00909)
- Thiamine salvage pathway, HMP/HET => TMP (M00899)
- Ubiquinone biosynthesis, O2-independent, prokaryotes, chorismate (+ polyprenyl-PP) => ubiquinol (M00989)
- UDP-MurNAc biosynthesis, Fru-6P => UDP-MurNAc (M00995)
- GDP-L-Fuc biosynthesis, GDP-Man => GDP-L-Fuc (M01016)
- CDP-Tyv biosynthesis, Glc-1P => CDP-Par => CDP-Tyv (M01029)
- PreQ1 biosynthesis, GTP => 7-Aminomethyl-7-deazaguanine (M00988)
- Sulfoquinovose degradation, sulfoglycolytic Embden-Meyerhof pathway, beta-sulfoquinovose => (S)-DHPS (M01049)
- UDP-ManNAcA biosynthesis, UDP-GlcNAc => UDP-ManNAcA (M01014)
- dTDP-D-Fuc4NAc biosynthesis, Glc-1P => dTDP-D-Fuc4NAc (M01025)
- Methylcitrate cycle (M00982)
- GDP-Man biosynthesis, Fru-6P => GDP-Man (M01000)

Related pathways:
- Glycolysis / Gluconeogenesis; Citrate cycle (TCA cycle); Pentose phosphate pathway; Pentose and glucuronate interconversions; Fructose and mannose metabolism; Galactose metabolism; Ascorbate and aldarate metabolism; Fatty acid biosynthesis; Fatty acid degradation; Ubiquinone and other terpenoid-quinone biosynthesis; Oxidative phosphorylation; Arginine biosynthesis; Purine metabolism; Pyrimidine metabolism; Alanine, aspartate and glutamate metabolism; Glycine, serine and threonine metabolism; Monobactam biosynthesis; Cysteine and methionine metabolism; Valine, leucine and isoleucine degradation; Valine, leucine and isoleucine biosynthesis; Lysine biosynthesis; Lysine degradation; Arginine and proline metabolism; Carbapenem biosynthesis; Histidine metabolism; Tyrosine metabolism; Phenylalanine metabolism; Chlorocyclohexane and chlorobenzene degradation; Benzoate degradation; Fluorobenzoate degradation; Tryptophan metabolism; Phenylalanine, tyrosine and tryptophan biosynthesis; Novobiocin biosynthesis; beta-Alanine metabolism; Taurine and hypotaurine metabolism; Phosphonate and phosphinate metabolism; Selenocompound metabolism; Cyanoamino acid metabolism; D-Amino acid metabolism; Glutathione metabolism; Starch and sucrose metabolism; Amino sugar and nucleotide sugar metabolism; Streptomycin biosynthesis; Polyketide sugar unit biosynthesis; Acarbose and validamycin biosynthesis; Lipopolysaccharide biosynthesis; O-Antigen nucleotide sugar biosynthesis; O-Antigen repeat unit biosynthesis; Exopolysaccharide biosynthesis; Peptidoglycan biosynthesis; Teichoic acid biosynthesis; Glycerolipid metabolism; Inositol phosphate metabolism; Glycerophospholipid metabolism; Ether lipid metabolism; alpha-Linolenic acid metabolism; Sphingolipid metabolism; Pyruvate metabolism; Toluene degradation; Chloroalkane and chloroalkene degradation; Naphthalene degradation; Aminobenzoate degradation; Glyoxylate and dicarboxylate metabolism; Nitrotoluene degradation; Propanoate metabolism; Styrene degradation; Butanoate metabolism; C5-Branched dibasic acid metabolism; One carbon pool by folate; Methane metabolism; Carbon fixation by Calvin cycle; Other carbon fixation pathways; Thiamine metabolism; Riboflavin metabolism; Vitamin B6 metabolism; Nicotinate and nicotinamide metabolism; Pantothenate and CoA biosynthesis; Biotin metabolism; Lipoic acid metabolism; Folate biosynthesis; Porphyrin metabolism; Terpenoid backbone biosynthesis; Pinene, camphor and geraniol degradation; Nitrogen metabolism; Sulfur metabolism; Caprolactam degradation; Degradation of flavonoids; Biosynthesis of various plant secondary metabolites; Biosynthesis of unsaturated fatty acids; Biosynthesis of siderophore group nonribosomal peptides
